# Flagellar assembly - Blattabacterium sp. (Blaberus giganteus)
KEGG pathway bbg02040
Organism: Blattabacterium sp. (Blaberus giganteus) (Prokaryotes > Bacteria > Bacteroidota > Blattabacterium)
Genes are placed on KEGG's reference pathway by orthology. The organism may not use every step.
Class: Cellular Processes > Cell motility

Genes
rpoD (BGIGA_520): RNA polymerase primary sigma factor [K03086]
rpoN (BGIGA_509): RNA polymerase sigma-54 factor [K03092]
